Beta oxidation of poly-unsaturated fatty acids (mitochondrial) in Homo sapiens
Subsystem of ecModel_batch (SysBioChalmers/EnzymeConstrained_humanModels), a genome-scale metabolic model of Homo sapiens. It holds 47 reactions and 11 genes.

- 3-oxo-10(R)-hydroxy-octadeca-(6E,8E,12Z)-trienoate [mitochondria] + CoA [mitochondria] + 1.8769e-05 prot_P40939 [extracellular] + 1.8769e-05 prot_P42765 [extracellular] + 1.8769e-05 prot_P55084 [extracellular] -> 8(R)-hydroxy-hexadeca-(4E,6E,10Z)-trienoate [mitochondria] + acetyl-CoA [mitochondria]. (No1), encoded by HADHA and HADHB and ACAA2.
- 8(R)-hydroxy-hexadeca-(4E,6E,10Z)-trienoate + O2 -> pmet_HMR_1175 in the mitochondria. (arm), encoded by ACOX3 or ACOX1.
- 12.8601 prot_O15254 [extracellular] + pmet_HMR_1175 [mitochondria] -> 8(R)-hydroxy-hexadeca-(2E,4E,6E,10Z)-tetraenoate [mitochondria] + H2O2 [mitochondria]. (No1), encoded by ACOX3.
- 8(R)-hydroxy-hexadeca-(2E,4E,6E,10Z)-tetraenoate + H+ + NADPH -> pmet_HMR_1176 in the mitochondria. (arm), encoded by DECR1 or DECR2.
- 2.924e-05 prot_Q16698 [extracellular] + pmet_HMR_1176 [mitochondria] -> 8(R)-hydroxy-hexadeca-(2E,6E,10Z)-trienoate [mitochondria] + NADP+ [mitochondria]. (No1), encoded by DECR1.
- 8(R)-hydroxy-hexadeca-(2E,6E,10Z)-trienoate [mitochondria] + H2O [mitochondria] + 4.9017e-08 prot_P30084 [extracellular] + 4.9017e-08 prot_P40939 [extracellular] + 4.9017e-08 prot_Q08426 [extracellular] -> 3(S),8(R)-dihydroxy-(6E,10Z)-hexadecadienoate [mitochondria]. (No1), encoded by HADHA and EHHADH and ECHS1.
- 3(S),8(R)-dihydroxy-(6E,10Z)-hexadecadienoate [mitochondria] + NAD+ [mitochondria] + 1.5288e-07 prot_P40939 [extracellular] + 1.5288e-07 prot_Q16836 [extracellular] + 1.5288e-07 prot_Q99714 [extracellular] -> 3-oxo-8(R)-hydroxy-hexadeca-(6E,10Z)-dienoate [mitochondria] + H+ [mitochondria] + NADH [mitochondria]. (No1), encoded by HSD17B10 and HADHA and HADH.
- 3-oxo-8(R)-hydroxy-hexadeca-(6E,10Z)-dienoate [mitochondria] + CoA [mitochondria] + 1.8769e-05 prot_P40939 [extracellular] + 1.8769e-05 prot_P42765 [extracellular] + 1.8769e-05 prot_P55084 [extracellular] -> 6(R)-hydroxy-tetradeca-(4E,8Z)-dienoate [mitochondria] + acetyl-CoA [mitochondria]. (No1), encoded by HADHA and HADHB and ACAA2.
- 6(R)-hydroxy-tetradeca-(4E,8Z)-dienoate + O2 -> pmet_HMR_1180 in the mitochondria. (arm), encoded by ACOX3 or ACOX1.
- 12.8601 prot_O15254 [extracellular] + pmet_HMR_1180 [mitochondria] -> 6(R)-hydroxy-tetradeca-(2E,4E,8Z)-trienoate [mitochondria] + H2O2 [mitochondria]. (No1), encoded by ACOX3.
- 6(R)-hydroxy-tetradeca-(2E,4E,8Z)-trienoate + H+ + NADPH -> pmet_HMR_1181 in the mitochondria. (arm), encoded by DECR1 or DECR2.
- 2.924e-05 prot_Q16698 [extracellular] + pmet_HMR_1181 [mitochondria] -> 6(R)-hydroxy-tetradeca-(2E,8Z)-dienoate [mitochondria] + NADP+ [mitochondria]. (No1), encoded by DECR1.
- 6(R)-hydroxy-tetradeca-(2E,8Z)-dienoate [mitochondria] + H2O [mitochondria] + 4.9017e-08 prot_P30084 [extracellular] + 4.9017e-08 prot_P40939 [extracellular] + 4.9017e-08 prot_Q08426 [extracellular] -> 3(S),6(R)-dihydroxy-tetradec-(8Z)-enoate [mitochondria]. (No1), encoded by HADHA and EHHADH and ECHS1.
- 3(S),6(R)-dihydroxy-tetradec-(8Z)-enoate [mitochondria] + NAD+ [mitochondria] + 1.5288e-07 prot_P40939 [extracellular] + 1.5288e-07 prot_Q16836 [extracellular] + 1.5288e-07 prot_Q99714 [extracellular] -> 3-oxo-6(R)-hydroxy-tetradec-8-cis-enoate [mitochondria] + H+ [mitochondria] + NADH [mitochondria]. (No1), encoded by HSD17B10 and HADHA and HADH.
- 3-oxo-6(R)-hydroxy-tetradec-8-cis-enoate [mitochondria] + CoA [mitochondria] + 1.8769e-05 prot_P40939 [extracellular] + 1.8769e-05 prot_P42765 [extracellular] + 1.8769e-05 prot_P55084 [extracellular] -> 4(R)-hydroxy-dodec-(6Z)-enoate [mitochondria] + acetyl-CoA [mitochondria]. (No1), encoded by HADHA and HADHB and ACAA2.
- 6(S)-hydroxy-tetradeca-(4E,8Z)-dienoate [mitochondria] + acetyl-CoA [mitochondria] + 0.00019841 prot_P40939 [extracellular] + 0.00019841 prot_P42765 [extracellular] + 0.00019841 prot_P55084 [extracellular] -> 3-oxo-8(S)-hydroxy-hexadeca-(6E,10Z)-dienoate [mitochondria] + CoA [mitochondria]. (reversible) (No1), encoded by HADHA and HADHB and ACAA2.
- 3-oxo-8(S)-hydroxy-hexadeca-(6E,10Z)-dienoate [mitochondria] + CoA [mitochondria] + 1.8769e-05 prot_P40939 [extracellular] + 1.8769e-05 prot_P42765 [extracellular] + 1.8769e-05 prot_P55084 [extracellular] -> 6(S)-hydroxy-tetradeca-(4E,8Z)-dienoate [mitochondria] + acetyl-CoA [mitochondria]. (No1), encoded by HADHA and HADHB and ACAA2.
- 6(S)-hydroxy-tetradeca-(4E,8Z)-dienoate + O2 -> pmet_HMR_1223 in the mitochondria. (arm), encoded by ACOX3 or ACOX1.
- 12.8601 prot_O15254 [extracellular] + pmet_HMR_1223 [mitochondria] -> 6(S)-hydroxy-tetradeca-(2E,4E,8Z)-trienoate [mitochondria] + H2O2 [mitochondria]. (No1), encoded by ACOX3.
- 6(S)-hydroxy-tetradeca-(2E,4E,8Z)-trienoate + H+ + NADPH -> pmet_HMR_1222 in the mitochondria. (arm), encoded by DECR1 or DECR2.
- 2.924e-05 prot_Q16698 [extracellular] + pmet_HMR_1222 [mitochondria] -> 6(S)-hydroxy-tetradeca-(2E,8Z)-dienoate [mitochondria] + NADP+ [mitochondria]. (No1), encoded by DECR1.
- 6(S)-hydroxy-tetradeca-(2E,8Z)-dienoate [mitochondria] + H2O [mitochondria] + 4.9017e-08 prot_P30084 [extracellular] + 4.9017e-08 prot_P40939 [extracellular] + 4.9017e-08 prot_Q08426 [extracellular] -> 3(S),6(S)-dihydroxy-tetradec-(8Z)-enoate [mitochondria]. (No1), encoded by HADHA and EHHADH and ECHS1.
- 3(S),6(S)-dihydroxy-tetradec-(8Z)-enoate [mitochondria] + NAD+ [mitochondria] + 1.5288e-07 prot_P40939 [extracellular] + 1.5288e-07 prot_Q16836 [extracellular] + 1.5288e-07 prot_Q99714 [extracellular] -> 3-oxo-6(S)-hydroxy-tetradec-(8Z)-enoate [mitochondria] + H+ [mitochondria] + NADH [mitochondria]. (No1), encoded by HSD17B10 and HADHA and HADH.
- 3-oxo-6(S)-hydroxy-tetradec-(8Z)-enoate [mitochondria] + CoA [mitochondria] + 1.8769e-05 prot_P40939 [extracellular] + 1.8769e-05 prot_P42765 [extracellular] + 1.8769e-05 prot_P55084 [extracellular] -> 4(S)-hydroxy-dodec-(6Z)-enoate [mitochondria] + acetyl-CoA [mitochondria]. (No1), encoded by HADHA and HADHB and ACAA2.
- 6(S)-hydroxy-tetradeca-(2E,8Z)-dienoate + NADP+ -> pmet_HMR_1222_REV in the mitochondria. (reversible) (arm), encoded by DECR1 or DECR2.
- 6.4094e-05 prot_Q16698 [extracellular] + pmet_HMR_1222_REV [mitochondria] -> 6(S)-hydroxy-tetradeca-(2E,4E,8Z)-trienoate [mitochondria] + H+ [mitochondria] + NADPH [mitochondria]. (reversible) (No1), encoded by DECR1.
- 6.4094e-05 prot_Q9NUI1 [extracellular] + pmet_HMR_1222_REV [mitochondria] -> 6(S)-hydroxy-tetradeca-(2E,4E,8Z)-trienoate [mitochondria] + H+ [mitochondria] + NADPH [mitochondria]. (reversible) (No2), encoded by DECR2.
- 2.924e-05 prot_Q9NUI1 [extracellular] + pmet_HMR_1222 [mitochondria] -> 6(S)-hydroxy-tetradeca-(2E,8Z)-dienoate [mitochondria] + NADP+ [mitochondria]. (No2), encoded by DECR2.
- 12.8601 prot_Q15067 [extracellular] + pmet_HMR_1223 [mitochondria] -> 6(S)-hydroxy-tetradeca-(2E,4E,8Z)-trienoate [mitochondria] + H2O2 [mitochondria]. (No2), encoded by ACOX1.
- 3-oxo-8(S)-hydroxy-hexadeca-(6E,10Z)-dienoate [mitochondria] + H+ [mitochondria] + NADH [mitochondria] + 5.4466e-07 prot_P40939 [extracellular] + 5.4466e-07 prot_Q16836 [extracellular] + 5.4466e-07 prot_Q99714 [extracellular] -> 3(S),8(S)-dihydroxy-(6E,10Z)-hexadecadienoate [mitochondria] + NAD+ [mitochondria]. (reversible) (No1), encoded by HSD17B10 and HADHA and HADH.
- 3(S),8(S)-dihydroxy-(6E,10Z)-hexadecadienoate [mitochondria] + 4.9017e-08 prot_P30084 [extracellular] + 4.9017e-08 prot_P40939 [extracellular] + 4.9017e-08 prot_Q08426 [extracellular] -> 8(S)-hydroxy-hexadeca-(2E,6E,10Z)-trienoate [mitochondria] + H2O [mitochondria]. (No1), encoded by HADHA and EHHADH and ECHS1.
- 8(S)-hydroxy-hexadeca-(2E,6E,10Z)-trienoate [mitochondria] + H2O [mitochondria] + 4.9017e-08 prot_P30084 [extracellular] + 4.9017e-08 prot_P40939 [extracellular] + 4.9017e-08 prot_Q08426 [extracellular] -> 3(S),8(S)-dihydroxy-(6E,10Z)-hexadecadienoate [mitochondria]. (reversible) (No1), encoded by HADHA and EHHADH and ECHS1.
- 3(S),8(S)-dihydroxy-(6E,10Z)-hexadecadienoate [mitochondria] + NAD+ [mitochondria] + 1.5288e-07 prot_P40939 [extracellular] + 1.5288e-07 prot_Q16836 [extracellular] + 1.5288e-07 prot_Q99714 [extracellular] -> 3-oxo-8(S)-hydroxy-hexadeca-(6E,10Z)-dienoate [mitochondria] + H+ [mitochondria] + NADH [mitochondria]. (No1), encoded by HSD17B10 and HADHA and HADH.
- 6(R)-hydroxy-tetradeca-(2E,8Z)-dienoate + NADP+ -> pmet_HMR_1181_REV in the mitochondria. (reversible) (arm), encoded by DECR1 or DECR2.
- 6.4094e-05 prot_Q16698 [extracellular] + pmet_HMR_1181_REV [mitochondria] -> 6(R)-hydroxy-tetradeca-(2E,4E,8Z)-trienoate [mitochondria] + H+ [mitochondria] + NADPH [mitochondria]. (reversible) (No1), encoded by DECR1.
- 6.4094e-05 prot_Q9NUI1 [extracellular] + pmet_HMR_1181_REV [mitochondria] -> 6(R)-hydroxy-tetradeca-(2E,4E,8Z)-trienoate [mitochondria] + H+ [mitochondria] + NADPH [mitochondria]. (reversible) (No2), encoded by DECR2.
- 2.924e-05 prot_Q9NUI1 [extracellular] + pmet_HMR_1181 [mitochondria] -> 6(R)-hydroxy-tetradeca-(2E,8Z)-dienoate [mitochondria] + NADP+ [mitochondria]. (No2), encoded by DECR2.
- 12.8601 prot_Q15067 [extracellular] + pmet_HMR_1180 [mitochondria] -> 6(R)-hydroxy-tetradeca-(2E,4E,8Z)-trienoate [mitochondria] + H2O2 [mitochondria]. (No2), encoded by ACOX1.
- 2.924e-05 prot_Q9NUI1 [extracellular] + pmet_HMR_1176 [mitochondria] -> 8(R)-hydroxy-hexadeca-(2E,6E,10Z)-trienoate [mitochondria] + NADP+ [mitochondria]. (No2), encoded by DECR2.
- 12.8601 prot_Q15067 [extracellular] + pmet_HMR_1175 [mitochondria] -> 8(R)-hydroxy-hexadeca-(2E,4E,6E,10Z)-tetraenoate [mitochondria] + H2O2 [mitochondria]. (No2), encoded by ACOX1.
- 3-oxo-10(S)-hydroxy-octadeca-(6E,8E,12Z)-trienoate [mitochondria] + CoA [mitochondria] + 1.8769e-05 prot_P40939 [extracellular] + 1.8769e-05 prot_P42765 [extracellular] + 1.8769e-05 prot_P55084 [extracellular] -> 8(S)-hydroxy-hexadeca-(4E,6E,10Z)-trienoate [mitochondria] + acetyl-CoA [mitochondria]. (No1), encoded by HADHA and HADHB and ACAA2.
- 8(S)-hydroxy-hexadeca-(4E,6E,10Z)-trienoate + O2 -> pmet_HMR_1217 in the mitochondria. (arm), encoded by ACOX3 or ACOX1.
- 12.8601 prot_O15254 [extracellular] + pmet_HMR_1217 [mitochondria] -> 8(S)-hydroxy-hexadeca-(2E,4E,6E,10Z)-tetraenoate [mitochondria] + H2O2 [mitochondria]. (No1), encoded by ACOX3.
- 8(S)-hydroxy-hexadeca-(2E,4E,6E,10Z)-tetraenoate + H+ + NADPH -> pmet_HMR_1218 in the mitochondria. (arm), encoded by DECR1 or DECR2.
- 2.924e-05 prot_Q16698 [extracellular] + pmet_HMR_1218 [mitochondria] -> 8(S)-hydroxy-hexadeca-(2E,6E,10Z)-trienoate [mitochondria] + NADP+ [mitochondria]. (No1), encoded by DECR1.
- 2.924e-05 prot_Q9NUI1 [extracellular] + pmet_HMR_1218 [mitochondria] -> 8(S)-hydroxy-hexadeca-(2E,6E,10Z)-trienoate [mitochondria] + NADP+ [mitochondria]. (No2), encoded by DECR2.
- 12.8601 prot_Q15067 [extracellular] + pmet_HMR_1217 [mitochondria] -> 8(S)-hydroxy-hexadeca-(2E,4E,6E,10Z)-tetraenoate [mitochondria] + H2O2 [mitochondria]. (No2), encoded by ACOX1.